Biosynthesis of nucleotide sugars - Clostridioides difficile 630Derm
KEGG pathway pdf01250
Organism: Clostridioides difficile 630Derm (Prokaryotes > Bacteria > Clostridia > Clostridioides)
Genes are placed on KEGG's reference pathway by orthology. The organism may not use every step.
Class: Pathway map

UDP-MurNAc biosynthesis, Fru-6P => UDP-MurNAc (module M00995, complete in this genome):
1. D-Fructose 6-phosphate => D-Glucosamine 6-phosphate. L-Glutamine + D-Fructose 6-phosphate <=> L-Glutamate + D-Glucosamine 6-phosphate (R00768, EC 2.6.1.16). Catalysed by glutamine---fructose-6-phosphate transaminase (isomerizing): glmS (CD630DERM_01200).
2. D-Glucosamine 6-phosphate => alpha-D-Glucosamine 1-phosphate. alpha-D-Glucosamine 1-phosphate <=> D-Glucosamine 6-phosphate (R02060, EC 5.4.2.10). Catalysed by phosphoglucosamine mutase: glmM (CD630DERM_01190).
3. alpha-D-Glucosamine 1-phosphate => N-Acetyl-alpha-D-glucosamine 1-phosphate. Acetyl-CoA + alpha-D-Glucosamine 1-phosphate <=> CoA + N-Acetyl-alpha-D-glucosamine 1-phosphate (R05332, EC 2.3.1.157). Catalysed by bifunctional UDP-N-acetylglucosamine pyrophosphorylase / glucosamine-1-phosphate N-acetyltransferase: glmU (CD630DERM_35150).
4. N-Acetyl-alpha-D-glucosamine 1-phosphate => UDP-N-acetyl-alpha-D-glucosamine. UTP + N-Acetyl-alpha-D-glucosamine 1-phosphate <=> Diphosphate + UDP-N-acetyl-alpha-D-glucosamine (R00416, EC 2.7.7.23). Catalysed by bifunctional UDP-N-acetylglucosamine pyrophosphorylase / glucosamine-1-phosphate N-acetyltransferase: glmU.
5. UDP-N-acetyl-alpha-D-glucosamine => UDP-N-acetyl-3-(1-carboxyvinyl)-D-glucosamine. Phosphoenolpyruvate + UDP-N-acetyl-alpha-D-glucosamine <=> UDP-N-acetyl-3-(1-carboxyvinyl)-D-glucosamine + Orthophosphate (R00660, EC 2.5.1.7). Catalysed by UDP-N-acetylglucosamine 1-carboxyvinyltransferase: murA (CD630DERM_01230).
6. UDP-N-acetyl-3-(1-carboxyvinyl)-D-glucosamine => UDP-N-acetylmuramate. UDP-N-acetylmuramate + NAD+ <=> UDP-N-acetyl-3-(1-carboxyvinyl)-D-glucosamine + NADH + H+ (R03191, EC 1.3.1.98). Catalysed by UDP-N-acetylmuramate dehydrogenase: murB (CD630DERM_34020). Alternatively: UDP-N-acetylmuramate + NADP+ <=> UDP-N-acetyl-3-(1-carboxyvinyl)-D-glucosamine + NADPH + H+ (R03192, EC 1.3.1.98). Catalysed by UDP-N-acetylmuramate dehydrogenase: murB.

UDP-Glc biosynthesis, Glc => UDP-Glc (module M00549, complete in this genome):
1. alpha-D-Glucose => alpha-D-Glucose 6-phosphate. ATP + alpha-D-Glucose <=> ADP + alpha-D-Glucose 6-phosphate (R01786, EC 2.7.1.2). Catalysed by glucokinase: CD630DERM_24590.
2. alpha-D-Glucose 6-phosphate => D-Glucose 1-phosphate. D-Glucose 1-phosphate <=> alpha-D-Glucose 6-phosphate (R00959, EC 5.4.2.2). Catalysed by phosphoglucomutase: pgm (CD630DERM_15770), pgmA (CD630DERM_27800).
3. D-Glucose 1-phosphate => UDP-glucose. UTP + D-Glucose 1-phosphate <=> Diphosphate + UDP-glucose (R00289, EC 2.7.7.9). Catalysed by UTP--glucose-1-phosphate uridylyltransferase: gtaB (CD630DERM_27150), gtaB1 (CD630DERM_34880).

GDP-Man biosynthesis, Fru-6P => GDP-Man (module M01000, partly present):
1. D-Fructose 6-phosphate <=> D-Mannose 6-phosphate. D-Mannose 6-phosphate <=> D-Fructose 6-phosphate (R00772, EC 5.3.1.8). Catalysed by mannose-6-phosphate isomerase: pmi (CD630DERM_24910).
2. D-Mannose 6-phosphate => D-Mannose 1-phosphate. Reaction R01818. No gene is listed for this step.
3. D-Mannose 1-phosphate => GDP-mannose. GTP + D-Mannose 1-phosphate <=> Diphosphate + GDP-mannose (R00885, EC 2.7.7.13). Catalysed by mannose-1-phosphate guanylyltransferase: manC (CD630DERM_27790).

Further reactions:
D-Ribulose 5-phosphate => D-Arabinose 5-phosphate. D-Arabinose 5-phosphate <=> D-Ribulose 5-phosphate (R01530, EC 5.3.1.13). Catalysed by arabinose-5-phosphate isomerase: CD630DERM_30280.
1,6-Anhydro-N-acetyl-beta-muramate => N-Acetylmuramic acid 6-phosphate. ATP + 1,6-Anhydro-N-acetyl-beta-muramate + H2O <=> ADP + N-Acetylmuramic acid 6-phosphate (R12755, EC 2.7.1.170). Catalysed by anhydro-N-acetylmuramic acid kinase: anmK (CD630DERM_30510).
UDP-glucose => UDP-glucuronate. UDP-glucose + H2O + 2 NAD+ <=> UDP-glucuronate + 2 NADH + 2 H+ (R00286, EC 1.1.1.22). Catalysed by UDPglucose 6-dehydrogenase: rkpK (CD630DERM_27710).
alpha-D-Galactose 1-phosphate => UDP-alpha-D-galactose. UDP-glucose + alpha-D-Galactose 1-phosphate <=> D-Glucose 1-phosphate + UDP-alpha-D-galactose (R00955, EC 2.7.7.12). Catalysed by UDPglucose--hexose-1-phosphate uridylyltransferase: CD630DERM_13400.
UDP-N-acetyl-alpha-D-glucosamine <=> UDP-N-acetyl-D-mannosamine (R00420, EC 5.1.3.14). Catalysed by UDP-N-acetylglucosamine 2-epimerase (non-hydrolysing): mnaA (CD630DERM_10330).
UDP-glucose <=> UDP-alpha-D-galactose (R00291, EC 5.1.3.2). Catalysed by UDP-glucose 4-epimerase: galE (CD630DERM_27140).
D-Glucose 1-phosphate => ADP-glucose. ATP + D-Glucose 1-phosphate <=> Diphosphate + ADP-glucose (R00948, EC 2.7.7.27). Catalysed by glucose-1-phosphate adenylyltransferase: glgC (CD630DERM_08820), glgD (CD630DERM_08830).
alpha-D-Glucose 6-phosphate <=> D-Fructose 6-phosphate (R13199, EC 5.3.1.9). Catalysed by glucose-6-phosphate isomerase: pgi (CD630DERM_32850).
D-Fructose => D-Fructose 6-phosphate. ATP + D-Fructose <=> ADP + D-Fructose 6-phosphate (R00760, EC 2.7.1.4). Catalysed by fructokinase: scrK (CD630DERM_18060).

Modules complete in this genome:
UDP-Glc biosynthesis, Glc => UDP-Glc (M00549)
UDP-GlcNAc biosynthesis, prokaryotes, Fru-6P => UDP-GlcNAc (M00909)
UDP-MurNAc biosynthesis, Fru-6P => UDP-MurNAc (M00995)
